# Biosynthesis of secondary metabolites - Fusarium falciforme (part 1 of 3)
KEGG pathway ffc01110
Organism: Fusarium falciforme (Eukaryotes > Fungi > Ascomycetes > Sordariomycetes)
Derived from the reference map by orthology, which does not show that the pathway is active here.
Class: Pathway map

Ergocalciferol biosynthesis, FPP => ergosterol/ergocalciferol (module M00102, complete in this genome):
1) trans,trans-Farnesyl diphosphate <=> Presqualene diphosphate. 2 trans,trans-Farnesyl diphosphate <=> Diphosphate + Presqualene diphosphate (R00702, EC 2.5.1.21). Catalysed by farnesyl-diphosphate farnesyltransferase: NCS54_00165900.
2) Presqualene diphosphate <=> Squalene. Presqualene diphosphate + NADPH + H+ <=> Diphosphate + Squalene + NADP+ (R02872, EC 2.5.1.21). Catalysed by farnesyl-diphosphate farnesyltransferase: NCS54_00165900.
3) Squalene <=> (S)-2,3-Epoxysqualene. Squalene + Oxygen + [Reduced NADPH---hemoprotein reductase] <=> (S)-2,3-Epoxysqualene + [Oxidized NADPH---hemoprotein reductase] + H2O (R02874, EC 1.14.14.17). Catalysed by squalene monooxygenase: NCS54_00240700.
4) (S)-2,3-Epoxysqualene <=> Lanosterol (R03199, EC 5.4.99.7). Catalysed by lanosterol synthase: NCS54_01171500, NCS54_01418400.
5) Lanosterol <=> 4,4-Dimethyl-5alpha-cholesta-8,14,24-trien-3beta-ol. Lanosterol + 3 [Reduced NADPH---hemoprotein reductase] + 3 Oxygen <=> 4,4-Dimethyl-5alpha-cholesta-8,14,24-trien-3beta-ol + Formate + 3 [Oxidized NADPH---hemoprotein reductase] + 4 H2O (R05640, EC 1.14.14.154). Catalysed by sterol 14alpha-demethylase: NCS54_00085400, NCS54_00743700.
6) 4,4-Dimethyl-5alpha-cholesta-8,14,24-trien-3beta-ol <=> 14-Demethyllanosterol. 14-Demethyllanosterol + NADP+ <=> 4,4-Dimethyl-5alpha-cholesta-8,14,24-trien-3beta-ol + NADPH + H+ (R05639, EC 1.3.1.70). Catalysed by Delta14-sterol reductase: NCS54_00606600, NCS54_00814600, NCS54_00866200.
7) 14-Demethyllanosterol <=> 4alpha-Methylzymosterol-4-carboxylate. 14-Demethyllanosterol + 6 Ferrocytochrome b5 + 3 Oxygen + 6 H+ <=> 4alpha-Methylzymosterol-4-carboxylate + 6 Ferricytochrome b5 + 4 H2O (R07509, EC 1.14.18.9). Catalysed by methylsterol monooxygenase: NCS54_00269700.
8) 4alpha-Methylzymosterol-4-carboxylate <=> 3-Keto-4-methylzymosterol. 4alpha-Methylzymosterol-4-carboxylate + NADP+ <=> 3-Keto-4-methylzymosterol + NADPH + H+ + CO2 (R07494, EC 1.1.1.170). Catalysed by sterol-4alpha-carboxylate 3-dehydrogenase (decarboxylating): NCS54_00065300, NCS54_00497400.
9) 3-Keto-4-methylzymosterol <=> 4alpha-Methylzymosterol. 3-Keto-4-methylzymosterol + NADPH + H+ <=> 4alpha-Methylzymosterol + NADP+ (R07495, EC 1.1.1.270). Catalysed by 3-keto steroid reductase: NCS54_00293900.
10) 4alpha-Methylzymosterol <=> 4alpha-Carboxy-5alpha-cholesta-8,24-dien-3beta-ol. 4alpha-Methylzymosterol + 6 Ferrocytochrome b5 + 3 Oxygen + 6 H+ <=> 4alpha-Carboxy-5alpha-cholesta-8,24-dien-3beta-ol + 6 Ferricytochrome b5 + 4 H2O (R12403, EC 1.14.18.9). Catalysed by methylsterol monooxygenase: NCS54_00269700.
11) 4alpha-Carboxy-5alpha-cholesta-8,24-dien-3beta-ol <=> Zymosterone. 4alpha-Carboxy-5alpha-cholesta-8,24-dien-3beta-ol + NADP+ <=> Zymosterone + NADPH + H+ + CO2 (R12404, EC 1.1.1.170). Catalysed by sterol-4alpha-carboxylate 3-dehydrogenase (decarboxylating): NCS54_00065300, NCS54_00497400.
12) Zymosterone <=> Zymosterol. Zymosterone + NADPH + H+ <=> Zymosterol + NADP+ (R12405, EC 1.1.1.270). Catalysed by 3-keto steroid reductase: NCS54_00293900.
13) Zymosterol <=> Fecosterol. S-Adenosyl-L-methionine + Zymosterol <=> S-Adenosyl-L-homocysteine + Fecosterol (R04427, EC 2.1.1.41). Catalysed by sterol 24-C-methyltransferase: NCS54_00221300, NCS54_00445000.
14) Fecosterol <=> Episterol (R07497). Catalysed by C-8 sterol isomerase: NCS54_01141000.
15) Episterol <=> 5-Dehydroepisterol. Episterol + 2 Ferrocytochrome b5 + Oxygen + 2 H+ <=> 5-Dehydroepisterol + 2 Ferricytochrome b5 + 2 H2O (R07491, EC 1.14.19.20). Catalysed by Delta7-sterol 5-desaturase: NCS54_00846400, NCS54_01011800.
16) 5-Dehydroepisterol <=> Ergosta-5,7,22,24(28)-tetraen-3beta-ol. 5-Dehydroepisterol + NADPH + H+ + Oxygen <=> Ergosta-5,7,22,24(28)-tetraen-3beta-ol + NADP+ + 2 H2O (R07506, EC 1.14.19.41). Catalysed by sterol 22-desaturase: NCS54_01269600, NCS54_01305200.
17) Ergosta-5,7,22,24(28)-tetraen-3beta-ol <=> Ergosterol. Ergosterol + NADP+ <=> Ergosta-5,7,22,24(28)-tetraen-3beta-ol + NADPH + H+ (R05641, EC 1.3.1.71). Catalysed by Delta24(24(1))-sterol reductase: NCS54_00351300, NCS54_00681100.
18) Ergosterol => Vitamin D2. Ergosterol + hn <=> Vitamin D2 (R03677). Non-enzymatic.

Valine/isoleucine biosynthesis, pyruvate => valine / 2-oxobutanoate => isoleucine (module M00019, complete in this genome):
1) Pyruvate <=> (S)-2-Acetolactate. (S)-2-Acetolactate + CO2 <=> 2 Pyruvate (R00226, EC 2.2.1.6). Catalysed by acetolactate synthase I/II/III large subunit: NCS54_00787100, NCS54_00989700; acetolactate synthase I/III small subunit: NCS54_00524200.
2) (S)-2-Acetolactate <=> 3-Hydroxy-3-methyl-2-oxobutanoic acid (R05071, EC 1.1.1.86). Catalysed by ketol-acid reductoisomerase: NCS54_00708500.
3) 3-Hydroxy-3-methyl-2-oxobutanoic acid <=> (R)-2,3-Dihydroxy-3-methylbutanoate. (R)-2,3-Dihydroxy-3-methylbutanoate + NADP+ <=> 3-Hydroxy-3-methyl-2-oxobutanoic acid + NADPH + H+ (R04440, EC 1.1.1.86). Catalysed by ketol-acid reductoisomerase: NCS54_00708500.
  Alternative to steps 2-3: (S)-2-Acetolactate => (R)-2,3-Dihydroxy-3-methylbutanoate. (R)-2,3-Dihydroxy-3-methylbutanoate + NADP+ <=> (S)-2-Acetolactate + NADPH + H+ (R04439, EC 1.1.1.86). Catalysed by ketol-acid reductoisomerase: NCS54_00708500.
4) (R)-2,3-Dihydroxy-3-methylbutanoate <=> 3-Methyl-2-oxobutanoic acid. (R)-2,3-Dihydroxy-3-methylbutanoate <=> 3-Methyl-2-oxobutanoic acid + H2O (R04441, EC 4.2.1.9). Catalysed by dihydroxy-acid dehydratase: NCS54_00824200, NCS54_01242800.
5) 3-Methyl-2-oxobutanoic acid <=> L-Valine. L-Valine + 2-Oxoglutarate <=> 3-Methyl-2-oxobutanoic acid + L-Glutamate (R01214, EC 2.6.1.42). Catalysed by branched-chain amino acid aminotransferase: NCS54_00177500, NCS54_00210100, NCS54_00296000, NCS54_00912500, NCS54_00914900, NCS54_00921100, NCS54_01084200, NCS54_01209400, NCS54_01232700.
6) New starting compound: 2-Oxobutanoate <=> (S)-2-Aceto-2-hydroxybutanoate. Pyruvate + 2-Oxobutanoate <=> (S)-2-Aceto-2-hydroxybutanoate + CO2 (R08648, EC 2.2.1.6). Catalysed by acetolactate synthase I/II/III large subunit: NCS54_00787100, NCS54_00989700; acetolactate synthase I/III small subunit: NCS54_00524200.
7) (S)-2-Aceto-2-hydroxybutanoate <=> (R)-3-Hydroxy-3-methyl-2-oxopentanoate (R05069, EC 1.1.1.86). Catalysed by ketol-acid reductoisomerase: NCS54_00708500.
8) (R)-3-Hydroxy-3-methyl-2-oxopentanoate <=> (R)-2,3-Dihydroxy-3-methylpentanoate. (R)-2,3-Dihydroxy-3-methylpentanoate + NADP+ <=> (R)-3-Hydroxy-3-methyl-2-oxopentanoate + NADPH + H+ (R05068, EC 1.1.1.86). Catalysed by ketol-acid reductoisomerase: NCS54_00708500.
9) (R)-2,3-Dihydroxy-3-methylpentanoate <=> (S)-3-Methyl-2-oxopentanoic acid. (R)-2,3-Dihydroxy-3-methylpentanoate <=> (S)-3-Methyl-2-oxopentanoic acid + H2O (R05070, EC 4.2.1.9). Catalysed by dihydroxy-acid dehydratase: NCS54_00824200, NCS54_01242800.
10) (S)-3-Methyl-2-oxopentanoic acid <=> L-Isoleucine. L-Isoleucine + 2-Oxoglutarate <=> (S)-3-Methyl-2-oxopentanoic acid + L-Glutamate (R02199, EC 2.6.1.42). Catalysed by branched-chain amino acid aminotransferase: NCS54_00177500, NCS54_00210100, NCS54_00296000, NCS54_00912500, NCS54_00914900, NCS54_00921100, NCS54_01084200, NCS54_01209400, NCS54_01232700.

Histidine biosynthesis, PRPP => histidine (module M00026, complete in this genome):
1) 5-Phospho-alpha-D-ribose 1-diphosphate <=> 1-(5-Phospho-D-ribosyl)-ATP. 1-(5-Phospho-D-ribosyl)-ATP + Diphosphate <=> ATP + 5-Phospho-alpha-D-ribose 1-diphosphate (R01071, EC 2.4.2.17). Catalysed by ATP phosphoribosyltransferase: NCS54_00048500.
2) 1-(5-Phospho-D-ribosyl)-ATP <=> Phosphoribosyl-AMP. 1-(5-Phospho-D-ribosyl)-ATP + H2O <=> Phosphoribosyl-AMP + Diphosphate (R04035, EC 3.6.1.31). Catalysed by phosphoribosyl-ATP pyrophosphohydrolase / phosphoribosyl-AMP cyclohydrolase / histidinol dehydrogenase: NCS54_00142500.
3) Phosphoribosyl-AMP <=> 5-(5-Phospho-D-ribosylaminoformimino)-1-(5-phosphoribosyl)-imidazole-4-carboxamide. Phosphoribosyl-AMP + H2O <=> 5-(5-Phospho-D-ribosylaminoformimino)-1-(5-phosphoribosyl)-imidazole-4-carboxamide (R04037, EC 3.5.4.19). Catalysed by phosphoribosyl-ATP pyrophosphohydrolase / phosphoribosyl-AMP cyclohydrolase / histidinol dehydrogenase: NCS54_00142500.
4) 5-(5-Phospho-D-ribosylaminoformimino)-1-(5-phosphoribosyl)-imidazole-4-carboxamide <=> N-(5'-Phospho-D-1'-ribulosylformimino)-5-amino-1-(5''-phospho-D-ribosyl)-4-imidazolecarboxamide (R04640, EC 5.3.1.16). Catalysed by phosphoribosylformimino-5-aminoimidazole carboxamide ribotide isomerase: NCS54_00581000.
5) N-(5'-Phospho-D-1'-ribulosylformimino)-5-amino-1-(5''-phospho-D-ribosyl)-4-imidazolecarboxamide <=> D-erythro-1-(Imidazol-4-yl)glycerol 3-phosphate. N-(5'-Phospho-D-1'-ribulosylformimino)-5-amino-1-(5''-phospho-D-ribosyl)-4-imidazolecarboxamide + L-Glutamine <=> D-erythro-1-(Imidazol-4-yl)glycerol 3-phosphate + 1-(5'-Phosphoribosyl)-5-amino-4-imidazolecarboxamide + L-Glutamate (R04558, EC 4.3.2.10). Catalysed by imidazole glycerol-phosphate synthase: NCS54_00712700.
6) D-erythro-1-(Imidazol-4-yl)glycerol 3-phosphate <=> 3-(Imidazol-4-yl)-2-oxopropyl phosphate. D-erythro-1-(Imidazol-4-yl)glycerol 3-phosphate <=> 3-(Imidazol-4-yl)-2-oxopropyl phosphate + H2O (R03457, EC 4.2.1.19). Catalysed by imidazoleglycerol-phosphate dehydratase: NCS54_01153900.
7) 3-(Imidazol-4-yl)-2-oxopropyl phosphate <=> L-Histidinol phosphate. L-Histidinol phosphate + 2-Oxoglutarate <=> 3-(Imidazol-4-yl)-2-oxopropyl phosphate + L-Glutamate (R03243, EC 2.6.1.9). Catalysed by histidinol-phosphate aminotransferase: NCS54_00281400.
8) L-Histidinol phosphate <=> L-Histidinol. L-Histidinol phosphate + H2O <=> L-Histidinol + Orthophosphate (R03013, EC 3.1.3.15). Catalysed by histidinol-phosphatase (PHP family): NCS54_01026500.
9) L-Histidinol <=> L-Histidinal. L-Histidinol + NAD+ <=> L-Histidinal + NADH + H+ (R03012, EC 1.1.1.23). Catalysed by histidinol dehydrogenase: NCS54_00891200; phosphoribosyl-ATP pyrophosphohydrolase / phosphoribosyl-AMP cyclohydrolase / histidinol dehydrogenase: NCS54_00142500.
10) L-Histidinal <=> L-Histidine. L-Histidinal + H2O + NAD+ <=> L-Histidine + NADH + H+ (R01163, EC 1.1.1.23). Catalysed by histidinol dehydrogenase: NCS54_00891200; phosphoribosyl-ATP pyrophosphohydrolase / phosphoribosyl-AMP cyclohydrolase / histidinol dehydrogenase: NCS54_00142500.

Heme biosynthesis, animals and fungi, glycine => heme (module M00868, complete in this genome):
1) Glycine <=> 5-Aminolevulinate. Succinyl-CoA + Glycine <=> 5-Aminolevulinate + CoA + CO2 (R00830, EC 2.3.1.37). Catalysed by 5-aminolevulinate synthase: NCS54_00586500.
2) 5-Aminolevulinate <=> Porphobilinogen. 2 5-Aminolevulinate <=> Porphobilinogen + 2 H2O (R00036, EC 4.2.1.24). Catalysed by porphobilinogen synthase: NCS54_00695700.
3) Porphobilinogen <=> Hydroxymethylbilane. 4 Porphobilinogen + H2O <=> Hydroxymethylbilane + 4 Ammonia (R00084, EC 2.5.1.61). Catalysed by hydroxymethylbilane synthase: NCS54_00786800, NCS54_01000600.
4) Hydroxymethylbilane <=> Uroporphyrinogen III. Hydroxymethylbilane <=> Uroporphyrinogen III + H2O (R03165, EC 4.2.1.75). Catalysed by uroporphyrinogen-III synthase: NCS54_00513000.
5) Uroporphyrinogen III <=> Coproporphyrinogen III. Uroporphyrinogen III <=> Coproporphyrinogen III + 4 CO2 (R03197, EC 4.1.1.37). Catalysed by uroporphyrinogen decarboxylase: NCS54_00048800.
6) Coproporphyrinogen III <=> Protoporphyrinogen IX. Coproporphyrinogen III + Oxygen <=> Protoporphyrinogen IX + 2 CO2 + 2 H2O (R03220, EC 1.3.3.3). Catalysed by coproporphyrinogen III oxidase: NCS54_00670200.
7) Protoporphyrinogen IX <=> Protoporphyrin. Protoporphyrinogen IX + 3 Oxygen <=> Protoporphyrin + 3 Hydrogen peroxide (R03222, EC 1.3.3.4). Catalysed by protoporphyrinogen/coproporphyrinogen III oxidase: NCS54_00057300.
8) Protoporphyrin <=> Heme. Protoporphyrin + Fe2+ <=> Heme + 2 H+ (R00310, EC 4.98.1.1). Catalysed by protoporphyrin/coproporphyrin ferrochelatase: NCS54_01273700.

Shikimate pathway, phosphoenolpyruvate + erythrose-4P => chorismate (module M00022, complete in this genome):
1) Phosphoenolpyruvate + D-Erythrose 4-phosphate <=> 2-Dehydro-3-deoxy-D-arabino-heptonate 7-phosphate. Phosphoenolpyruvate + D-Erythrose 4-phosphate + H2O <=> 2-Dehydro-3-deoxy-D-arabino-heptonate 7-phosphate + Orthophosphate (R01826, EC 2.5.1.54). Catalysed by 3-deoxy-7-phosphoheptulonate synthase: NCS54_00030700, NCS54_00103100, NCS54_00370700.
2) 2-Dehydro-3-deoxy-D-arabino-heptonate 7-phosphate <=> 3-Dehydroquinate. 2-Dehydro-3-deoxy-D-arabino-heptonate 7-phosphate <=> 3-Dehydroquinate + Orthophosphate (R03083, EC 4.2.3.4). Catalysed by 3-dehydroquinate synthase: NCS54_01106800; pentafunctional AROM polypeptide: NCS54_01054600.
3) 3-Dehydroquinate <=> 3-Dehydroshikimate. 3-Dehydroquinate <=> 3-Dehydroshikimate + H2O (R03084, EC 4.2.1.10). Catalysed by 3-dehydroquinate dehydratase I: NCS54_00677000, NCS54_00879500; 3-dehydroquinate dehydratase II: NCS54_00210700, NCS54_01290400; pentafunctional AROM polypeptide: NCS54_01054600.
4) 3-Dehydroshikimate <=> Shikimate. Shikimate + NADP+ <=> 3-Dehydroshikimate + NADPH + H+ (R02413, EC 1.1.1.25). Catalysed by pentafunctional AROM polypeptide: NCS54_01054600.
5) Shikimate <=> Shikimate 3-phosphate. ATP + Shikimate <=> ADP + Shikimate 3-phosphate (R02412, EC 2.7.1.71). Catalysed by pentafunctional AROM polypeptide: NCS54_01054600.
6) Shikimate 3-phosphate <=> 5-O-(1-Carboxyvinyl)-3-phosphoshikimate. Phosphoenolpyruvate + Shikimate 3-phosphate <=> Orthophosphate + 5-O-(1-Carboxyvinyl)-3-phosphoshikimate (R03460, EC 2.5.1.19). Catalysed by pentafunctional AROM polypeptide: NCS54_01054600.
7) 5-O-(1-Carboxyvinyl)-3-phosphoshikimate <=> Chorismate. 5-O-(1-Carboxyvinyl)-3-phosphoshikimate <=> Chorismate + Orthophosphate (R01714, EC 4.2.3.5). Catalysed by chorismate synthase: NCS54_00684400.

Tryptophan biosynthesis, chorismate => tryptophan (module M00023, complete in this genome):
1) Chorismate <=> Anthranilate. Chorismate + Ammonia <=> Anthranilate + Pyruvate + H2O (R00985, EC 4.1.3.27). Catalysed by anthranilate synthase component I: NCS54_00616200; anthranilate synthase / indole-3-glycerol phosphate synthase / phosphoribosylanthranilate isomerase: NCS54_01036900. Alternatively: Chorismate + L-Glutamine <=> Anthranilate + Pyruvate + L-Glutamate (R00986, EC 4.1.3.27). Catalysed by anthranilate synthase component I: NCS54_00616200; anthranilate synthase / indole-3-glycerol phosphate synthase / phosphoribosylanthranilate isomerase: NCS54_01036900.
2) Anthranilate <=> N-(5-Phospho-D-ribosyl)anthranilate. N-(5-Phospho-D-ribosyl)anthranilate + Diphosphate <=> Anthranilate + 5-Phospho-alpha-D-ribose 1-diphosphate (R01073, EC 2.4.2.18). Catalysed by anthranilate phosphoribosyltransferase: NCS54_00091100.
3) N-(5-Phospho-D-ribosyl)anthranilate <=> 1-(2-Carboxyphenylamino)-1-deoxy-D-ribulose 5-phosphate (R03509, EC 5.3.1.24). Catalysed by anthranilate synthase / indole-3-glycerol phosphate synthase / phosphoribosylanthranilate isomerase: NCS54_01036900.
4) 1-(2-Carboxyphenylamino)-1-deoxy-D-ribulose 5-phosphate <=> Indoleglycerol phosphate. 1-(2-Carboxyphenylamino)-1-deoxy-D-ribulose 5-phosphate <=> Indoleglycerol phosphate + CO2 + H2O (R03508, EC 4.1.1.48). Catalysed by anthranilate synthase / indole-3-glycerol phosphate synthase / phosphoribosylanthranilate isomerase: NCS54_01036900.
5) Indoleglycerol phosphate <=> L-Tryptophan. L-Serine + Indoleglycerol phosphate <=> L-Tryptophan + D-Glyceraldehyde 3-phosphate + H2O (R02722, EC 4.2.1.20). Catalysed by tryptophan synthase: NCS54_00669700.

Glyoxylate cycle (module M00012, complete in this genome):
1) Acetyl-CoA + Oxaloacetate <=> Citrate. Citrate + CoA <=> Acetyl-CoA + H2O + Oxaloacetate (R00351, EC 2.3.3.1, 2.3.3.5). Catalysed by citrate synthase: NCS54_00041000, NCS54_00746700.
2) Citrate <=> cis-Aconitate. Citrate <=> cis-Aconitate + H2O (R01325, EC 4.2.1.3). Catalysed by aconitate hydratase: NCS54_00507100, NCS54_00629400, NCS54_01202200, NCS54_01446200.
3) cis-Aconitate <=> Isocitrate. Isocitrate <=> cis-Aconitate + H2O (R01900, EC 4.2.1.3). Catalysed by aconitate hydratase: NCS54_00507100, NCS54_00629400, NCS54_01202200, NCS54_01446200.
4) Isocitrate <=> Glyoxylate. Isocitrate <=> Succinate + Glyoxylate (R00479, EC 4.1.3.1). Catalysed by isocitrate/methylisocitrate lyase: NCS54_00687100, NCS54_00746600.
5) Acetyl-CoA + Glyoxylate <=> (S)-Malate. (S)-Malate + CoA <=> Acetyl-CoA + H2O + Glyoxylate (R00472, EC 2.3.3.9). Catalysed by malate synthase: NCS54_00407400, NCS54_00637700.
6) (S)-Malate <=> Oxaloacetate. (S)-Malate + NAD+ <=> Oxaloacetate + NADH + H+ (R00342, EC 1.1.1.37). Catalysed by malate dehydrogenase: NCS54_00811400, NCS54_00846100, NCS54_00884300.

Threonine biosynthesis, aspartate => homoserine => threonine (module M00018, complete in this genome):
1) L-Aspartate <=> 4-Phospho-L-aspartate. ATP + L-Aspartate <=> ADP + 4-Phospho-L-aspartate (R00480, EC 2.7.2.4). Catalysed by aspartate kinase: NCS54_00942300, NCS54_01125500.
2) 4-Phospho-L-aspartate <=> L-Aspartate 4-semialdehyde. L-Aspartate 4-semialdehyde + Orthophosphate + NADP+ <=> 4-Phospho-L-aspartate + NADPH + H+ (R02291, EC 1.2.1.11). Catalysed by aspartate-semialdehyde dehydrogenase: NCS54_00402000, NCS54_00942400.
3) L-Aspartate 4-semialdehyde <=> L-Homoserine. L-Homoserine + NAD+ <=> L-Aspartate 4-semialdehyde + NADH + H+ (R01773, EC 1.1.1.3). Catalysed by homoserine dehydrogenase: NCS54_00301800, NCS54_01226600. Alternatively: L-Homoserine + NADP+ <=> L-Aspartate 4-semialdehyde + NADPH + H+ (R01775, EC 1.1.1.3). Catalysed by homoserine dehydrogenase: NCS54_00301800, NCS54_01226600.
4) L-Homoserine <=> O-Phospho-L-homoserine. ATP + L-Homoserine <=> ADP + O-Phospho-L-homoserine (R01771, EC 2.7.1.39). Catalysed by homoserine kinase: NCS54_00716800.
5) O-Phospho-L-homoserine <=> L-Threonine. O-Phospho-L-homoserine + H2O <=> L-Threonine + Orthophosphate (R01466, EC 4.2.3.1). Catalysed by threonine synthase: NCS54_00217300.

C5 isoprenoid biosynthesis, mevalonate pathway (module M00095, complete in this genome):
1) Acetyl-CoA <=> Acetoacetyl-CoA. 2 Acetyl-CoA <=> CoA + Acetoacetyl-CoA (R00238, EC 2.3.1.16, 2.3.1.9). Catalysed by acetyl-CoA C-acetyltransferase: NCS54_00169700, NCS54_00251100; acetyl-CoA acyltransferase 1: NCS54_00295200, NCS54_00362600, NCS54_00748100, NCS54_00798400, NCS54_01231400.
2) Acetoacetyl-CoA + Acetyl-CoA <=> (S)-3-Hydroxy-3-methylglutaryl-CoA. (S)-3-Hydroxy-3-methylglutaryl-CoA + CoA <=> Acetyl-CoA + H2O + Acetoacetyl-CoA (R01978, EC 2.3.3.10). Catalysed by hydroxymethylglutaryl-CoA synthase: NCS54_00304500, NCS54_00950500.
3) (S)-3-Hydroxy-3-methylglutaryl-CoA <=> (R)-Mevalonate. Reaction R02082. No gene is listed for this step.
4) (R)-Mevalonate <=> (R)-5-Phosphomevalonate. ATP + (R)-Mevalonate <=> ADP + (R)-5-Phosphomevalonate (R02245, EC 2.7.1.36). Catalysed by mevalonate kinase: NCS54_01178300.
5) (R)-5-Phosphomevalonate <=> (R)-5-Diphosphomevalonate. ATP + (R)-5-Phosphomevalonate <=> ADP + (R)-5-Diphosphomevalonate (R03245, EC 2.7.4.2). Catalysed by phosphomevalonate kinase: NCS54_00258400.
6) (R)-5-Diphosphomevalonate <=> Isopentenyl diphosphate. ATP + (R)-5-Diphosphomevalonate <=> ADP + Orthophosphate + Isopentenyl diphosphate + CO2 (R01121, EC 4.1.1.33). Catalysed by diphosphomevalonate decarboxylase: NCS54_01238600.
7) Isopentenyl diphosphate <=> Dimethylallyl diphosphate (R01123, EC 5.3.3.2). Catalysed by isopentenyl-diphosphate Delta-isomerase: NCS54_00256200.

Lycopene biosynthesis, geranylgeranyl-PP => lycopene (module M00097, complete in this genome):
1) Geranylgeranyl diphosphate <=> Prephytoene diphosphate. 2 Geranylgeranyl diphosphate <=> Diphosphate + Prephytoene diphosphate (R02065, EC 2.5.1.32). Catalysed by 15-cis-phytoene synthase / lycopene beta-cyclase: NCS54_01343800.
2) Prephytoene diphosphate <=> 15-cis-Phytoene. Prephytoene diphosphate <=> Diphosphate + 15-cis-Phytoene (R04218, EC 2.5.1.32). Catalysed by 15-cis-phytoene synthase / lycopene beta-cyclase: NCS54_01343800.
3) 15-cis-Phytoene <=> 15,9'-dicis-Phytofluene. Reaction R09653. No gene is listed for this step.
4) 15,9'-dicis-Phytofluene <=> 9,15,9'-tricis-zeta-Carotene. Reaction R09654. No gene is listed for this step.
5) 9,15,9'-tricis-zeta-Carotene <=> 9,9'-dicis-zeta-Carotene. Reaction R09655. No gene is listed for this step.
6) 9,9'-dicis-zeta-Carotene <=> 7,9,9'-tricis-Neurosporene. Reaction R09656. No gene is listed for this step.
7) 7,9,9'-tricis-Neurosporene <=> 7,9,7',9'-tetracis-Lycopene. Reaction R09658. No gene is listed for this step.
8) 7,9,7',9'-tetracis-Lycopene <=> Lycopene. Reaction R07512. No gene is listed for this step.
9) From the product of step 2: 15-cis-Phytoene <=> all-trans-Phytofluene. 15-cis-Phytoene + Acceptor <=> all-trans-Phytofluene + Reduced acceptor (R09692, EC 1.3.99.30). Catalysed by phytoene desaturase (3,4-didehydrolycopene-forming): NCS54_01343900.
10) all-trans-Phytofluene <=> all-trans-zeta-Carotene. all-trans-Phytofluene + Acceptor <=> all-trans-zeta-Carotene + Reduced acceptor (R04787, EC 1.3.99.30). Catalysed by phytoene desaturase (3,4-didehydrolycopene-forming): NCS54_01343900.
11) all-trans-zeta-Carotene <=> all-trans-Neurosporene. all-trans-zeta-Carotene + Reduced acceptor + Oxygen <=> all-trans-Neurosporene + 2 H2O + Acceptor (R04798, EC 1.3.99.30). Catalysed by phytoene desaturase (3,4-didehydrolycopene-forming): NCS54_01343900.
12) all-trans-Neurosporene <=> Lycopene. all-trans-Neurosporene + Reduced acceptor + Oxygen <=> Lycopene + Acceptor + 2 H2O (R04800, EC 1.3.99.30). Catalysed by phytoene desaturase (3,4-didehydrolycopene-forming): NCS54_01343900.

Leucine biosynthesis, 2-oxoisovalerate => 2-oxoisocaproate (module M00432, complete in this genome):
1) 3-Methyl-2-oxobutanoic acid + Acetyl-CoA <=> alpha-Isopropylmalate. alpha-Isopropylmalate + CoA <=> Acetyl-CoA + 3-Methyl-2-oxobutanoic acid + H2O (R01213, EC 2.3.3.13). Catalysed by 2-isopropylmalate synthase: NCS54_01183800.
2) alpha-Isopropylmalate <=> (2R,3S)-3-Isopropylmalate. alpha-Isopropylmalate <=> 2-Isopropylmaleate + H2O (R03968, EC 4.2.1.33). Catalysed by 3-isopropylmalate dehydratase: NCS54_00275300. Then: (2R,3S)-3-Isopropylmalate <=> 2-Isopropylmaleate + H2O (R04001, EC 4.2.1.33). Catalysed by 3-isopropylmalate dehydratase: NCS54_00275300.
3) (2R,3S)-3-Isopropylmalate => 4-Methyl-2-oxopentanoate. (2R,3S)-3-Isopropylmalate + NAD+ <=> (2S)-2-Isopropyl-3-oxosuccinate + NADH + H+ (R04426, EC 1.1.1.85). Catalysed by 3-isopropylmalate dehydrogenase: NCS54_00597800, NCS54_01276000, NCS54_01298200. Then: 4-Methyl-2-oxopentanoate + CO2 <=> (2S)-2-Isopropyl-3-oxosuccinate (R01652). Non-enzymatic.

Neurosporaxanthin biosynthesis, fungi, lycopene => neurosporaxanthin (module M01042, complete in this genome):
1) Lycopene <=> 3,4-Dehydrolycopene. Lycopene + Reduced acceptor + Oxygen <=> 3,4-Dehydrolycopene + Acceptor + H2O (R07518, EC 1.3.99.30). Catalysed by phytoene desaturase (3,4-didehydrolycopene-forming): NCS54_01343900.
2) 3,4-Dehydrolycopene <=> Torulene (R10508, EC 5.5.1.19). Catalysed by 15-cis-phytoene synthase / lycopene beta-cyclase: NCS54_01343800.
3) Torulene <=> 4'-Apo-beta,psi-caroten-4'-al. Torulene + Oxygen <=> 4'-Apo-beta,psi-caroten-4'-al + 3-Methyl-2-butenal (R09782, EC 1.13.11.59). Catalysed by torulene dioxygenase: NCS54_00854600, NCS54_00909500.
4) 4'-Apo-beta,psi-caroten-4'-al <=> Neurosporaxanthin. 4'-Apo-beta,psi-caroten-4'-al + NAD+ + H2O <=> Neurosporaxanthin + NADH + H+ (R09783, EC 1.2.1.82). Catalysed by beta-apo-4'-carotenal oxygenase: NCS54_00694000.

Phenylalanine biosynthesis, chorismate => phenylpyruvate => phenylalanine (module M00024, complete in this genome):
1) Chorismate <=> Prephenate (R01715, EC 5.4.99.5). Catalysed by chorismate mutase: NCS54_00276600.
2) Prephenate <=> Phenylpyruvate. Prephenate <=> Phenylpyruvate + H2O + CO2 (R01373, EC 4.2.1.51). Catalysed by prephenate dehydratase: NCS54_01043000.
3) Phenylpyruvate <=> L-Phenylalanine. L-Phenylalanine + 2-Oxoglutarate <=> Phenylpyruvate + L-Glutamate (R00694, EC 2.6.1.1, 2.6.1.5, 2.6.1.57, 2.6.1.9). Catalysed by histidinol-phosphate aminotransferase: NCS54_00281400; aromatic amino acid aminotransferase I / 2-aminoadipate transaminase: NCS54_00056900, NCS54_00456400, NCS54_00907800, NCS54_01236800; aspartate aminotransferase, cytoplasmic: NCS54_00257800, NCS54_01349000; aspartate aminotransferase, mitochondrial: NCS54_00669400.

C10-C20 isoprenoid biosynthesis, non-plant eukaryotes (module M00367, complete in this genome):
1) Dimethylallyl diphosphate + Isopentenyl diphosphate <=> Geranyl diphosphate. Dimethylallyl diphosphate + Isopentenyl diphosphate <=> Diphosphate + Geranyl diphosphate (R01658, EC 2.5.1.1). Catalysed by farnesyl diphosphate synthase: NCS54_01149900; geranylgeranyl diphosphate synthase, type III: NCS54_00710300.
2) Geranyl diphosphate + Isopentenyl diphosphate <=> trans,trans-Farnesyl diphosphate. Geranyl diphosphate + Isopentenyl diphosphate <=> Diphosphate + trans,trans-Farnesyl diphosphate (R02003, EC 2.5.1.10). Catalysed by farnesyl diphosphate synthase: NCS54_01149900; geranylgeranyl diphosphate synthase, type III: NCS54_00710300.
3) trans,trans-Farnesyl diphosphate + Isopentenyl diphosphate <=> Geranylgeranyl diphosphate. trans,trans-Farnesyl diphosphate + Isopentenyl diphosphate <=> Diphosphate + Geranylgeranyl diphosphate (R02061, EC 2.5.1.29). Catalysed by geranylgeranyl diphosphate synthase, type III: NCS54_00710300.

Ferricrocin biosynthesis, ornithine => ferricrocin (module M01070, complete in this genome):
1) L-Ornithine => N5-Hydroxy-L-ornithine. L-Ornithine + NADPH + H+ + Oxygen <=> N5-Hydroxy-L-ornithine + NADP+ + H2O (R10789, EC 1.14.13.195, 1.14.13.196). Catalysed by L-ornithine N5-monooxygenase: NCS54_00311300.
2) N5-Hydroxy-L-ornithine => N5-Acetyl-N5-hydroxy-L-ornithine. N5-Hydroxy-L-ornithine + Acetyl-CoA <=> N5-Acetyl-N5-hydroxy-L-ornithine + CoA (R13749, EC 2.3.1.-). Catalysed by N5-hydroxyornithine acetyltransferase: NCS54_01238300.
3) N5-Acetyl-N5-hydroxy-L-ornithine => Ferricrocin. 3 N5-Acetyl-N5-hydroxy-L-ornithine + 2 Glycine + L-Serine <=> Ferricrocin (R13750). Catalysed by ferricrocin synthase: NCS54_00311200, NCS54_01362900.

Heme biosynthesis, plants and bacteria, glutamate => heme (module M00121, partly present):
1) L-Glutamate <=> L-Glutamyl-tRNA(Glu). tRNA(Glu) + L-Glutamate + ATP <=> L-Glutamyl-tRNA(Glu) + Diphosphate + AMP (R05578, EC 6.1.1.17). Catalysed by glutamyl-tRNA synthetase: NCS54_00832400, NCS54_01087300.
2) L-Glutamyl-tRNA(Glu) <=> (S)-4-Amino-5-oxopentanoate. Reaction R04109. No gene is listed for this step.
3) (S)-4-Amino-5-oxopentanoate <=> 5-Aminolevulinate. 5-Aminolevulinate <=> (S)-4-Amino-5-oxopentanoate (R02272, EC 5.4.3.8). Catalysed by glutamate-1-semialdehyde 2,1-aminomutase: NCS54_00066900, NCS54_00195600.
4) 5-Aminolevulinate <=> Porphobilinogen. Reaction R00036 (NCS54_00695700), as in step 2 of module M00868.
5) Porphobilinogen <=> Hydroxymethylbilane. Reaction R00084 (NCS54_00786800, NCS54_01000600), as in step 3 of module M00868.
6) Hydroxymethylbilane <=> Uroporphyrinogen III. Reaction R03165 (NCS54_00513000), as in step 4 of module M00868.
7) Uroporphyrinogen III <=> Coproporphyrinogen III. Reaction R03197 (NCS54_00048800), as in step 5 of module M00868.
8) Coproporphyrinogen III <=> Protoporphyrinogen IX. Reaction R03220 (NCS54_00670200), as in step 6 of module M00868.
9) Protoporphyrinogen IX <=> Protoporphyrin. Reaction R03222 (NCS54_00057300), as in step 7 of module M00868.
10) Protoporphyrin <=> Heme. Reaction R00310 (NCS54_01273700), as in step 8 of module M00868.

Photorespiration (module M00532, partly present):
1) D-Ribulose 1,5-bisphosphate <=> 2-Phosphoglycolate + 3-Phospho-D-glycerate. Reaction R03140. No gene is listed for this step.
2) 2-Phosphoglycolate <=> Glycolate. Reaction R01334. No gene is listed for this step.
3) Glycolate + Oxygen <=> Glyoxylate + Hydrogen peroxide (R00475, EC 1.1.3.15). Catalysed by (S)-2-hydroxy-acid oxidase: NCS54_00494700, NCS54_00752800, NCS54_00912000.
4) Hydrogen peroxide <=> Oxygen. 2 Hydrogen peroxide <=> Oxygen + 2 H2O (R00009, EC 1.11.1.6). Catalysed by catalase: NCS54_00205200, NCS54_00209900, NCS54_00580700, NCS54_00612900, NCS54_00921400, NCS54_01210100, NCS54_01322700, NCS54_01446500.
5) From the product of step 3: Glyoxylate + L-Glutamate <=> 2-Oxoglutarate + Glycine. Glycine + 2-Oxoglutarate <=> Glyoxylate + L-Glutamate (R00372, EC 2.6.1.44). Catalysed by alanine-glyoxylate transaminase / serine-glyoxylate transaminase / serine-pyruvate transaminase: NCS54_00650800.
  Alternative to step 5: Glyoxylate => Glycine. L-Alanine + Glyoxylate <=> Pyruvate + Glycine (R00369, EC 2.6.1.44). Catalysed by alanine-glyoxylate transaminase / serine-glyoxylate transaminase / serine-pyruvate transaminase: NCS54_00650800.
6) Glycine <=> L-Serine. 5,10-Methylenetetrahydrofolate + Glycine + H2O <=> Tetrahydrofolate + L-Serine (R00945, EC 2.1.2.1). Catalysed by glycine hydroxymethyltransferase: NCS54_00373200, NCS54_00523200, NCS54_00675000.
7) L-Serine + Glyoxylate <=> Hydroxypyruvate + Glycine (R00588, EC 2.6.1.45). Catalysed by alanine-glyoxylate transaminase / serine-glyoxylate transaminase / serine-pyruvate transaminase: NCS54_00650800.
8) Hydroxypyruvate <=> D-Glycerate. D-Glycerate + NAD+ <=> Hydroxypyruvate + NADH + H+ (R01388, EC 1.1.1.26). Catalysed by glyoxylate reductase: NCS54_00731600, NCS54_00884400, NCS54_01028500.
9) D-Glycerate <=> 3-Phospho-D-glycerate. ATP + D-Glycerate <=> ADP + 3-Phospho-D-glycerate (R01514, EC 2.7.1.31). Catalysed by D-glycerate 3-kinase: NCS54_00175200.
10) From the product of step 7: Glycine <=> Ammonia. Glycine + Tetrahydrofolate + NAD+ <=> 5,10-Methylenetetrahydrofolate + Ammonia + CO2 + NADH + H+ (R01221, EC 1.4.1.27). Catalysed by glycine cleavage system P protein (glycine dehydrogenase): NCS54_00373000; dihydrolipoyl dehydrogenase: NCS54_00511500; glycine cleavage system T protein (aminomethyltransferase): NCS54_00070600; glycine cleavage system H protein: NCS54_00373100, NCS54_01000500.

Siroheme biosynthesis, glutamyl-tRNA => siroheme (module M00846, partly present):
1) L-Glutamyl-tRNA(Glu) <=> (S)-4-Amino-5-oxopentanoate. Reaction R04109. No gene is listed for this step.
2) (S)-4-Amino-5-oxopentanoate <=> 5-Aminolevulinate. Reaction R02272 (NCS54_00066900, NCS54_00195600), as in step 3 of module M00121.
3) 5-Aminolevulinate <=> Porphobilinogen. Reaction R00036 (NCS54_00695700), as in step 2 of module M00868.
4) Porphobilinogen <=> Hydroxymethylbilane. Reaction R00084 (NCS54_00786800, NCS54_01000600), as in step 3 of module M00868.
5) Hydroxymethylbilane <=> Uroporphyrinogen III. Reaction R03165 (NCS54_00513000), as in step 4 of module M00868.
6) Uroporphyrinogen III <=> Precorrin 2. 2 S-Adenosyl-L-methionine + Uroporphyrinogen III <=> 2 S-Adenosyl-L-homocysteine + Precorrin 2 (R03194, EC 2.1.1.107). Catalysed by uroporphyrin-III C-methyltransferase: NCS54_00290100.
7) Precorrin 2 <=> Sirohydrochlorin. Precorrin 2 + NAD+ <=> Sirohydrochlorin + NADH + H+ (R03947, EC 1.3.1.76). Catalysed by precorrin-2 dehydrogenase / sirohydrochlorin ferrochelatase: NCS54_00800800.
8) Sirohydrochlorin <=> Siroheme. Siroheme + 2 H+ <=> Fe2+ + Sirohydrochlorin (R02864, EC 4.99.1.4). Catalysed by precorrin-2 dehydrogenase / sirohydrochlorin ferrochelatase: NCS54_00800800.

Riboflavin biosynthesis, plants and bacteria, GTP => riboflavin/FMN/FAD (module M00125, partly present):
1) GTP <=> 2,5-Diamino-6-(5-phospho-D-ribosylamino)pyrimidin-4(3H)-one. GTP + 4 H2O <=> Formate + 2,5-Diamino-6-(5-phospho-D-ribosylamino)pyrimidin-4(3H)-one + 2 Orthophosphate (R00425, EC 3.5.4.25). Catalysed by GTP cyclohydrolase II: NCS54_01077300.
2) 2,5-Diamino-6-(5-phospho-D-ribosylamino)pyrimidin-4(3H)-one <=> 5-Amino-6-(5'-phosphoribosylamino)uracil. Reaction R03459. No gene is listed for this step.
3) 5-Amino-6-(5'-phosphoribosylamino)uracil <=> 5-Amino-6-(5'-phospho-D-ribitylamino)uracil. Reaction R03458. No gene is listed for this step.
4) 5-Amino-6-(5'-phospho-D-ribitylamino)uracil <=> 5-Amino-6-(1-D-ribitylamino)uracil. Reaction R07280. No gene is listed for this step.
5) New starting compound: D-Ribulose 5-phosphate <=> L-3,4-Dihydroxybutan-2-one 4-phosphate. D-Ribulose 5-phosphate <=> L-3,4-Dihydroxybutan-2-one 4-phosphate + Formate (R07281, EC 4.1.99.12). Catalysed by 3,4-dihydroxy 2-butanone 4-phosphate synthase: NCS54_00382900.
6) 5-Amino-6-(1-D-ribitylamino)uracil + L-3,4-Dihydroxybutan-2-one 4-phosphate <=> 6,7-Dimethyl-8-(D-ribityl)lumazine. 5-Amino-6-(1-D-ribitylamino)uracil + L-3,4-Dihydroxybutan-2-one 4-phosphate <=> 6,7-Dimethyl-8-(D-ribityl)lumazine + 2 H2O + Orthophosphate (R04457, EC 2.5.1.78). Catalysed by 6,7-dimethyl-8-ribityllumazine synthase: NCS54_00069300.
7) 6,7-Dimethyl-8-(D-ribityl)lumazine <=> Riboflavin. 2 6,7-Dimethyl-8-(D-ribityl)lumazine <=> Riboflavin + 5-Amino-6-(1-D-ribitylamino)uracil (R00066, EC 2.5.1.9). Catalysed by riboflavin synthase: NCS54_00072200.
8) Riboflavin <=> FMN. ATP + Riboflavin <=> ADP + FMN (R00549, EC 2.7.1.26). Catalysed by riboflavin kinase: NCS54_00391200.
9) FMN <=> FAD. ATP + FMN <=> Diphosphate + FAD (R00161, EC 2.7.7.2). Catalysed by FAD synthetase: NCS54_01278900.

Pantothenate biosynthesis, valine/L-aspartate => pantothenate (module M00119, partly present):
1) L-Valine <=> 3-Methyl-2-oxobutanoic acid. Reaction R01214 (NCS54_00177500, NCS54_00210100, NCS54_00296000, NCS54_00912500, NCS54_00914900, NCS54_00921100, NCS54_01084200, NCS54_01209400, NCS54_01232700), as in step 5 of module M00019.
2) 3-Methyl-2-oxobutanoic acid <=> 2-Dehydropantoate. 5,10-Methylenetetrahydrofolate + 3-Methyl-2-oxobutanoic acid + H2O <=> Tetrahydrofolate + 2-Dehydropantoate (R01226, EC 2.1.2.11). Catalysed by 3-methyl-2-oxobutanoate hydroxymethyltransferase: NCS54_00299500.
3) 2-Dehydropantoate <=> (R)-Pantoate. (R)-Pantoate + NADP+ <=> 2-Dehydropantoate + NADPH + H+ (R02472, EC 1.1.1.169). Catalysed by 2-dehydropantoate 2-reductase: NCS54_00431300, NCS54_00621600, NCS54_00842800, NCS54_00924700, NCS54_01232600, NCS54_01437000.
4) New starting compound: L-Aspartate <=> beta-Alanine. L-Aspartate <=> beta-Alanine + CO2 (R00489, EC 4.1.1.15). Catalysed by glutamate decarboxylase: NCS54_00026200, NCS54_00547000.
5) (R)-Pantoate + beta-Alanine <=> Pantothenate. ATP + (R)-Pantoate + beta-Alanine <=> AMP + Diphosphate + Pantothenate (R02473, EC 6.3.2.1). Catalysed by pantoate--beta-alanine ligase: NCS54_00805700.

Ornithine-ammonia cycle (module M00978, partly present):
1) Ammonia <=> L-Glutamine. ATP + L-Glutamate + Ammonia <=> ADP + Orthophosphate + L-Glutamine (R00253, EC 6.3.1.2). Catalysed by glutamine synthetase: NCS54_00453600, NCS54_00684600, NCS54_00746400.
2) L-Glutamine <=> Carbamoyl phosphate. 2 ATP + L-Glutamine + HCO3- + H2O <=> 2 ADP + Orthophosphate + L-Glutamate + Carbamoyl phosphate (R00575, EC 6.3.5.5). Catalysed by carbamoyl-phosphate synthase large subunit: NCS54_00063900; carbamoyl-phosphate synthase small subunit: NCS54_00271200; carbamoyl-phosphate synthase / aspartate carbamoyltransferase: NCS54_00281200.
3) Carbamoyl phosphate <=> L-Citrulline. Carbamoyl phosphate + L-Ornithine <=> Orthophosphate + L-Citrulline (R01398, EC 2.1.3.3). Catalysed by ornithine carbamoyltransferase: NCS54_00524300.
4) L-Citrulline <=> N-(L-Arginino)succinate. ATP + L-Citrulline + L-Aspartate <=> AMP + Diphosphate + N-(L-Arginino)succinate (R01954, EC 6.3.4.5). Catalysed by argininosuccinate synthase: NCS54_00063000.
5) N-(L-Arginino)succinate <=> L-Arginine. N-(L-Arginino)succinate <=> Fumarate + L-Arginine (R01086, EC 4.3.2.1). Catalysed by argininosuccinate lyase: NCS54_00667900, NCS54_00873700.
6) L-Arginine <=> CO2 + Ammonia. Reaction R13308. No gene is listed for this step.

Fusarinine C biosynthesis, ornithine => fusarinine C (module M01071, partly present):
1) (R)-Mevalonate <=> Mevalonyl-CoA (R13751). Catalysed by mevalonyl-CoA ligase: NCS54_00950100, NCS54_01059500.
2) Mevalonyl-CoA => Anhydromevalonyl-CoA. Reaction R13752. No gene is listed for this step.
